Vitamin B6 metabolism in an organism or community that the file does not name
Subsystem of BPE_RA2 (Devlin-Moyer/macaw), a genome-scale metabolic model of an organism or community that the file does not name. It holds 13 reactions and 8 genes.

reaction | equation | compartment | EC | gene rule | PMID
Pyridoxamine:oxygen oxidoreductase (deaminating) | H2O + Oxygen + Pyridoxamine <-> Ammonia + Hydrogen peroxide + Pyridoxal | system | 1.4.3.5 | BP3251 | -
ATP:pyridoxal 5'-phosphotransferase | ATP + Pyridoxal <-> ADP + Pyridoxal phosphate | system | 2.7.1.35 | BP1321 | -
Pyridoxamine-5'-phosphate:oxygen oxidoreductase (deaminating) | H2O + Oxygen + Pyridoxamine phosphate <-> Ammonia + Pyridoxal phosphate + Hydrogen peroxide | system | 1.4.3.5 | BP3251 | -
Pyridoxine 5-phosphate:oxygen oxidoreductase | Oxygen + Pyridoxine phosphate <-> Pyridoxal phosphate + Hydrogen peroxide | system | 1.4.3.5 | BP3251 | -
pyridoxine:oxygen oxidoreductase (deaminating) | Oxygen + Pyridoxine <-> Hydrogen peroxide + Pyridoxal | system | 1.1.3.12, 1.4.3.5 | BP3251 | -
D-erythrose 4-phosphate:NAD+ oxidoreductase | H2O + NAD+ + D-Erythrose 4-phosphate <-> NADH + H+ + 4-Phospho-D-erythronate | system | 1.2.1.72 | BP1000 | -
ATP:pyridoxine 5'-phosphotransferase | ATP + Pyridoxine <-> ADP + Pyridoxine phosphate | system | 2.7.1.35 | BP1321 | -
pyridoxine 5'-phosphate synthase | 1-Deoxy-D-xylulose 5-phosphate + 3-Amino-2-oxopropyl phosphate <-> 2 H2O + Orthophosphate + Pyridoxine phosphate | system | 2.6.99.2 | BP2078 | -
ATP:pyridoxal 5'-phosphotransferase | ATP + Pyridoxamine <-> ADP + Pyridoxamine phosphate | system | 2.7.1.35 | BP1321 | -
O-Phospho-4-hydroxy-L-threonine:2-oxoglutarate aminotransferase | 2-Oxoglutarate + O-Phospho-4-hydroxy-L-threonine <-> L-Glutamate + 2-Oxo-3-hydroxy-4-phosphobutanoate | system | 2.6.1.52 | BP0945 | -
O-Phospho-4-hydroxy-L-threonine phospho-lyase (adding water) | H2O + O-Phospho-4-hydroxy-L-threonine -> Orthophosphate + 4-Hydroxy-L-threonine | system | 4.2.3.1 | BP2783 | -
NAD-dependent threonine 4-phosphate dehydrogenase | NAD+ + O-Phospho-4-hydroxy-L-threonine <-> NADH + H+ + 2-Amino-3-oxo-4-phosphonooxybutyrate | system | 1.1.1.262 | BP2789 or BP1813 | -
rxn05116 | 2-Amino-3-oxo-4-phosphonooxybutyrate <-> CO2 + 3-Amino-2-oxopropyl phosphate | system | 1.1.1.262 | BP2789 or BP1813 | -